Path2Models BMID000000142310: Pentose phosphate pathway
Organism: Roseburia intestinalis XB6B4
17 reactions and 21 genes.
The model assigns no subsystems; reactions are grouped by the KEGG pathway of their KEGG reaction, so a group may be only a fragment of its pathway. Arrows are two-way because the pipeline did not curate directions.

1. D-fructose-1,6-bisphosphate D-glyceraldehyde-3-phosphate-lyase (glycerone-phosphate-forming) (MNXR2184_i), EC 4.1.2.13
   D-fructofuranose 1,6-bisphosphate(4-) ⇌ D-glyceraldehyde 3-phosphate + glycerone phosphate  (intracellular)
   Genes: RO1_24870
   KEGG R01068, R01070

2. 2-dehydro-3-deoxy-D-gluconate-6-phosphate D-glyceraldehyde-3-phosphate-lyase (MNXR1488_i), EC 4.1.2.-, 4.1.2.14
   pyruvate + D-glyceraldehyde 3-phosphate ⇌ 2-dehydro-3-deoxy-6-phosphonato-D-gluconate(3-)  (intracellular)
   Genes: RO1_17310
   KEGG R05605

3. ATP:2-dehydro-3-deoxy-D-gluconate 6-phosphotransferase (MNXR1485_i), EC 2.7.1.45
   H(+) + 2-dehydro-3-deoxy-6-phosphonato-D-gluconate(3-) + ADP ⇌ ATP + 2-dehydro-3-deoxy-D-gluconate  (intracellular)
   Genes: RO1_21640 or RO1_21650
   KEGG R01541

4. Sedoheptulose-7-phosphate:D-glyceraldehyde-3-phosphate glycolaldehyde transferase (MNXR56324_i), EC 2.2.1.1
   sedoheptulose 7-phosphate(2-) + D-glyceraldehyde 3-phosphate ⇌ D-xylulose 5-phosphate(2-) + D-ribose 5-phosphate  (intracellular)
   Genes: RO1_01550 or RO1_01560 or RO1_27580 or RO1_27590
   KEGG R01641

5. ATP:D-ribose-5-phosphate diphosphotransferase (MNXR55861_i), EC 2.7.6.1
   H(+) + AMP + 5-phosphoribosyl diphosphate ⇌ ATP + D-ribose 5-phosphate  (intracellular)
   Genes: RO1_36680
   KEGG R01049

6. D-Ribose 1,5-phosphomutase (MNXR55844_i), EC 5.4.2.2, 5.4.2.7
   alpha-D-ribose 1-phosphate(2-) ⇌ D-ribose 5-phosphate  (intracellular)
   Genes: RO1_12100 or RO1_18010 or RO1_37000
   KEGG R01057

7. D-ribose-5-phosphate aldose-ketose-isomerase (MNXR55894_i), EC 5.3.1.20, 5.3.1.6
   D-ribulose 5-phosphate(2-) ⇌ D-ribose 5-phosphate  (intracellular)
   Genes: RO1_39560
   KEGG R01056

8. D-Ribulose-5-phosphate 3-epimerase (MNXR4653_i), EC 5.1.3.1
   D-xylulose 5-phosphate(2-) ⇌ D-ribulose 5-phosphate(2-)  (intracellular)
   Genes: RO1_39460
   KEGG R01529

9. D-Fructose 6-phosphate:D-glyceraldehyde-3-phosphate glycolaldehyde transferase (MNXR35646_i), EC 2.2.1.1
   D-xylulose 5-phosphate(2-) + D-erythrose 4-phosphate(2-) ⇌ D-glyceraldehyde 3-phosphate + beta-D-fructofuranose 6-phosphate(2-)  (intracellular)
   Genes: RO1_01550 or RO1_01560 or RO1_27580 or RO1_27590
   KEGG R01067, R01830

10. sedoheptulose-7-phosphate:D-glyceraldehyde-3-phosphate glyceronetransferase (MNXR35645_i), EC 2.2.1.2
   D-erythrose 4-phosphate(2-) + beta-D-fructofuranose 6-phosphate(2-) ⇌ sedoheptulose 7-phosphate(2-) + D-glyceraldehyde 3-phosphate  (intracellular)
   Genes: RO1_27570
   KEGG R01827, R08575

11. ATP:D-fructose-6-phosphate 1-phosphotransferase (MNXR39694_i), EC 2.7.1.11
   H(+) + D-fructofuranose 1,6-bisphosphate(4-) + ADP ⇌ ATP + beta-D-fructofuranose 6-phosphate(2-)  (intracellular)
   Genes: RO1_01220 or RO1_04120 or RO1_25700 or RO1_05570
   KEGG R00756, R04779

12. D-Fructose-1,6-bisphosphate 1-phosphohydrolase (MNXR39683_i), EC 3.1.3.11
   H2O + D-fructofuranose 1,6-bisphosphate(4-) ⇌ beta-D-fructofuranose 6-phosphate(2-) + phosphate  (intracellular)
   Genes: RO1_05570 or RO1_01220 or RO1_04120 or RO1_25700
   KEGG R00762, R04780

13. alpha-D-Glucose 6-phosphate ketol-isomerase (MNXR35757_i), EC 5.3.1.9
   beta-D-fructofuranose 6-phosphate(2-) ⇌ alpha-D-glucose 6-phosphate(2-)  (intracellular)
   Genes: RO1_19460
   KEGG R02740

14. alpha-D-Glucose 6-phosphate ketol-isomerase (MNXR6501_i), EC 5.1.3.15, 5.3.1.9
   alpha-D-glucose 6-phosphate(2-) ⇌ beta-D-glucose 6-phosphate(2-)  (intracellular)
   Genes: RO1_19460
   KEGG R02739

15. ADP:D-fructose-6-phosphate 1-phosphotransferase (MNXR39702_i), EC 2.7.1.146
   H(+) + AMP + D-fructofuranose 1,6-bisphosphate(4-) ⇌ ADP + beta-D-fructofuranose 6-phosphate(2-)  (intracellular)
   Genes: RO1_01220 or RO1_04120 or RO1_05570 or RO1_25700
   KEGG R05805, R09084

16. 2-deoxy-D-ribose 1-phosphate 1,5-phosphomutase (MNXR4396_i), EC 5.4.2.7
   2-deoxy-alpha-D-ribose 1-phosphate(2-) ⇌ 2-deoxy-D-ribofuranose 5-phosphate(2-)  (intracellular)
   Genes: RO1_12100
   KEGG R02749

17. 6-Phospho-D-glucono-1,5-lactone lactonohydrolase (MNXR4190_i), EC 3.1.1.31
   H2O + 6-O-phosphono-D-glucono-1,5-lactone ⇌ H(+) + 6-phosphonatooxy-D-gluconate  (intracellular)
   Genes: RO1_23160
   KEGG R02035